Pathway: Nucleotide metabolism - Serratia marcescens WW4
KEGG pathway smw01232
Organism: Serratia marcescens WW4 (Prokaryotes > Bacteria > Enterobacteria > Serratia)
Genes are placed on KEGG's reference pathway by orthology. The organism may not use every step.
Class: Pathway map

[Deoxyribonucleotide biosynthesis, ADP/GDP/CDP/UDP => dATP/dGTP/dCTP/dUTP (module M00053, complete in this genome)]
(1) ADP => dADP. dADP + Thioredoxin disulfide + H2O <=> Thioredoxin + ADP (R02017, EC 1.17.4.1). Catalysed by ribonucleoside-diphosphate reductase alpha chain: nrdA (SMWW4_v1c33790), nrdE (SMWW4_v1c38470); ribonucleoside-diphosphate reductase beta chain: nrdB (SMWW4_v1c33800), nrdF (SMWW4_v1c38480).
(2) dADP <=> dATP. ATP + dADP <=> ADP + dATP (R01137, EC 2.7.4.6). Catalysed by nucleoside-diphosphate kinase: ndk (SMWW4_v1c37220).
(3) New starting compound: GDP => dGDP. dGDP + Thioredoxin disulfide + H2O <=> GDP + Thioredoxin (R02019, EC 1.17.4.1). Catalysed by ribonucleoside-diphosphate reductase alpha chain: nrdA, nrdE; ribonucleoside-diphosphate reductase beta chain: nrdB, nrdF.
(4) dGDP <=> dGTP. ATP + dGDP <=> ADP + dGTP (R01857, EC 2.7.4.6). Catalysed by nucleoside-diphosphate kinase: ndk.
(5) New starting compound: CDP => dCDP. dCDP + Thioredoxin disulfide + H2O <=> Thioredoxin + CDP (R02024, EC 1.17.4.1). Catalysed by ribonucleoside-diphosphate reductase alpha chain: nrdA, nrdE; ribonucleoside-diphosphate reductase beta chain: nrdB, nrdF.
(6) dCDP <=> dCTP. ATP + dCDP <=> ADP + dCTP (R02326, EC 2.7.4.6). Catalysed by nucleoside-diphosphate kinase: ndk.
(7) New starting compound: UDP <=> dUDP. dUDP + Thioredoxin disulfide + H2O <=> Thioredoxin + UDP (R02018, EC 1.17.4.1). Catalysed by ribonucleoside-diphosphate reductase alpha chain: nrdA, nrdE; ribonucleoside-diphosphate reductase beta chain: nrdB, nrdF.
(8) dUDP <=> dUTP. ATP + dUDP <=> ADP + dUTP (R02331, EC 2.7.4.6). Catalysed by nucleoside-diphosphate kinase: ndk.

[Pyrimidine deoxyribonucleotide biosynthesis, UDP => dTTP (module M00938, complete in this genome)]
(1) UDP <=> dUDP. Reaction R02018 (nrdA, nrdE, nrdB, nrdF), as in step 7 of module M00053.
(2) dUDP <=> dUTP. Reaction R02331 (ndk), as in step 8 of module M00053.
(3) dUTP => dUMP. dUTP + H2O <=> dUMP + Diphosphate (R02100, EC 3.6.1.23). Catalysed by dUTP diphosphatase: dut (SMWW4_v1c47760).
(4) dUMP => dTMP. dUMP + 5,10-Methylenetetrahydrofolate <=> Dihydrofolate + dTMP (R02101, EC 2.1.1.45). Catalysed by thymidylate synthase: thyA (SMWW4_v1c39420).
(5) dTMP => dTDP. ATP + dTMP <=> ADP + dTDP (R02094, EC 2.7.4.9). Catalysed by dTMP kinase: tmk (SMWW4_v1c18700).
(6) dTDP <=> dTTP. ATP + dTDP <=> ADP + dTTP (R02093, EC 2.7.4.6). Catalysed by nucleoside-diphosphate kinase: ndk.

[Guanine ribonucleotide biosynthesis, IMP => GDP,GTP (module M00050, complete in this genome)]
(1) IMP => Xanthosine 5'-phosphate. IMP + NAD+ + H2O <=> Xanthosine 5'-phosphate + NADH + H+ (R01130, EC 1.1.1.205). Catalysed by IMP dehydrogenase: guaB (SMWW4_v1c37050).
(2) Xanthosine 5'-phosphate => GMP. ATP + Xanthosine 5'-phosphate + Ammonia <=> AMP + Diphosphate + GMP (R01230, EC 6.3.5.2). Catalysed by GMP synthase (glutamine-hydrolysing): SMWW4_v1c25460, guaA (SMWW4_v1c37040), SMWW4_v1c42790. Alternatively: ATP + Xanthosine 5'-phosphate + L-Glutamine + H2O <=> AMP + Diphosphate + GMP + L-Glutamate (R01231, EC 6.3.5.2). Catalysed by GMP synthase (glutamine-hydrolysing): SMWW4_v1c25460, guaA, SMWW4_v1c42790.
(3) GMP <=> GDP. ATP + GMP <=> ADP + GDP (R00332, EC 2.7.4.8). Catalysed by guanylate kinase: gmk (SMWW4_v1c47850).
(4) GDP <=> GTP. ATP + GDP <=> ADP + GTP (R00330, EC 2.7.4.6). Catalysed by nucleoside-diphosphate kinase: ndk.

[Pyrimidine ribonucleotide biosynthesis, UMP => UDP/UTP,CDP/CTP (module M00052, complete in this genome)]
(1) UMP <=> UDP. ATP + UMP <=> ADP + UDP (R00158, EC 2.7.4.22). Catalysed by uridylate kinase: pyrH (SMWW4_v1c39070).
(2) UDP <=> UTP. ATP + UDP <=> ADP + UTP (R00156, EC 2.7.4.6). Catalysed by nucleoside-diphosphate kinase: ndk.
(3) UTP => CTP. ATP + UTP + Ammonia <=> ADP + Orthophosphate + CTP (R00571, EC 6.3.4.2). Catalysed by CTP synthase: pyrG (SMWW4_v1c07810). Alternatively: ATP + UTP + L-Glutamine + H2O <=> ADP + Orthophosphate + CTP + L-Glutamate (R00573, EC 6.3.4.2). Catalysed by CTP synthase: pyrG.
(4) CTP <=> CDP. ATP + CDP <=> ADP + CTP (R00570, EC 2.7.4.6). Catalysed by nucleoside-diphosphate kinase: ndk.

[Adenine ribonucleotide biosynthesis, IMP => ADP,ATP (module M00049, complete in this genome)]
(1) IMP => N6-(1,2-Dicarboxyethyl)-AMP. GTP + IMP + L-Aspartate <=> GDP + Orthophosphate + N6-(1,2-Dicarboxyethyl)-AMP (R01135, EC 6.3.4.4). Catalysed by adenylosuccinate synthase: purA (SMWW4_v1c03780).
(2) N6-(1,2-Dicarboxyethyl)-AMP => AMP. N6-(1,2-Dicarboxyethyl)-AMP <=> Fumarate + AMP (R01083, EC 4.3.2.2). Catalysed by adenylosuccinate lyase: purB (SMWW4_v1c20500).
(3) AMP <=> ADP. ATP + AMP <=> 2 ADP (R00127, EC 2.7.4.3). Catalysed by adenylate kinase: adk (SMWW4_v1c10780).
(4) ADP <=> ATP. ATP + NDP <=> ADP + Nucleoside triphosphate (R00331, EC 2.7.4.6). Catalysed by nucleoside-diphosphate kinase: ndk.

[Adenine ribonucleotide degradation, AMP => Urate (module M00958, partly present)]
(1) AMP => IMP. Reaction R00181. No gene is listed for this step.
(2) IMP => Inosine. IMP + H2O <=> Inosine + Orthophosphate (R01126, EC 3.1.3.5, 3.1.3.-). Catalysed by 5'-nucleotidase: SMWW4_v1c04990; 5'-nucleotidase: nagD (SMWW4_v1c11920); 5'/3'-nucleotidase: surE (SMWW4_v1c08080); 5'-nucleotidase / UDP-sugar diphosphatase: ushA (SMWW4_v1c10860); GMP/IMP 5'-nucleotidase: yrfG (SMWW4_v1c45680).
(3) From the substrate of step 1: AMP => Adenosine. AMP + H2O <=> Adenosine + Orthophosphate (R00183, EC 3.1.3.5). Catalysed by 5'-nucleotidase: SMWW4_v1c04990; 5'-nucleotidase: nagD; 5'/3'-nucleotidase: surE; 5'-nucleotidase / UDP-sugar diphosphatase: ushA.
(4) Adenosine => Inosine. Adenosine + H2O <=> Inosine + Ammonia (R01560, EC 3.5.4.4). Catalysed by adenosine deaminase: add (SMWW4_v1c22760), SMWW4_v1c46440; purine-nucleoside/S-methyl-5'-thioadenosine phosphorylase / adenosine deaminase: SMWW4_v1c08500.
(5) Inosine <=> Hypoxanthine. Inosine + Orthophosphate <=> Hypoxanthine + alpha-D-Ribose 1-phosphate (R01863, EC 2.4.2.1). Catalysed by purine-nucleoside phosphorylase: xapA (SMWW4_v1c41880); purine-nucleoside phosphorylase: deoD (SMWW4_v1c06550); purine-nucleoside/S-methyl-5'-thioadenosine phosphorylase / adenosine deaminase: SMWW4_v1c08500; purine/pyrimidine-nucleoside phosphorylase: SMWW4_v1c09890.
(6) Hypoxanthine => Xanthine. Reaction R01768 or R01769. No gene is listed for this step.
(7) Xanthine => Urate. Reaction R02103 or R02107. No gene is listed for this step.

[Guanine ribonucleotide degradation, GMP => Urate (module M00959, partly present)]
(1) GMP => Guanosine. GMP + H2O <=> Guanosine + Orthophosphate (R01227, EC 3.1.3.5, 3.1.3.-). Catalysed by 5'-nucleotidase: SMWW4_v1c04990; 5'-nucleotidase: nagD; 5'/3'-nucleotidase: surE; 5'-nucleotidase / UDP-sugar diphosphatase: ushA; GMP/IMP 5'-nucleotidase: yrfG.
(2) Guanosine <=> Guanine. Guanosine + Orthophosphate <=> Guanine + alpha-D-Ribose 1-phosphate (R02147, EC 2.4.2.1). Catalysed by purine-nucleoside phosphorylase: xapA; purine-nucleoside phosphorylase: deoD; purine-nucleoside/S-methyl-5'-thioadenosine phosphorylase / adenosine deaminase: SMWW4_v1c08500; purine/pyrimidine-nucleoside phosphorylase: SMWW4_v1c09890.
(3) Guanine => Xanthine. Guanine + H2O <=> Xanthine + Ammonia (R01676, EC 3.5.4.3). Catalysed by guanine deaminase: guaD (SMWW4_v1c23180).
(4) Xanthine => Urate. Reaction R02103 or R02107. No gene is listed for this step.

[Further reactions]
* AMP => Adenine. AMP + H2O <=> Adenine + D-Ribose 5-phosphate (R00182, EC 3.2.2.4). Catalysed by AMP nucleosidase: amn (SMWW4_v1c31780); pyrimidine/purine-5'-nucleotide nucleosidase: SMWW4_v1c39220.
* Adenine <=> AMP. AMP + Diphosphate <=> Adenine + 5-Phospho-alpha-D-ribose 1-diphosphate (R00190, EC 2.4.2.7). Catalysed by adenine phosphoribosyltransferase: apt (SMWW4_v1c10730).
* Hypoxanthine => IMP. IMP + Diphosphate <=> Hypoxanthine + 5-Phospho-alpha-D-ribose 1-diphosphate (R01132, EC 2.4.2.8). Catalysed by hypoxanthine phosphoribosyltransferase: SMWW4_v1c41070.
* GMP => IMP. IMP + Ammonia + NADP+ <=> GMP + NADPH + H+ (R01134, EC 1.7.1.7). Catalysed by GMP reductase: guaC (SMWW4_v1c07610).
* dGTP => Deoxyguanosine. dGTP + H2O <=> Deoxyguanosine + Triphosphate (R01856, EC 3.1.5.1). Catalysed by dGTPase: dgt (SMWW4_v1c07740).
* dGMP => Deoxyguanosine. dGMP + H2O <=> Deoxyguanosine + Orthophosphate (R01968, EC 3.1.3.5, 3.1.3.89). Catalysed by 5'-nucleotidase: SMWW4_v1c04990; 5'-nucleotidase: nagD; 5'/3'-nucleotidase: surE; 5'-deoxynucleotidase: yfbR (SMWW4_v1c34200); 5'-nucleotidase / UDP-sugar diphosphatase: ushA.
* Deoxyguanosine <=> Guanine. Deoxyguanosine + Orthophosphate <=> Guanine + 2-Deoxy-D-ribose 1-phosphate (R01969, EC 2.4.2.1). Catalysed by purine-nucleoside phosphorylase: xapA; purine-nucleoside phosphorylase: deoD.
* Guanine => GMP. GMP + Diphosphate <=> Guanine + 5-Phospho-alpha-D-ribose 1-diphosphate (R01229, EC 2.4.2.22, 2.4.2.8). Catalysed by hypoxanthine phosphoribosyltransferase: SMWW4_v1c41070; xanthine phosphoribosyltransferase: gpt (SMWW4_v1c08890).
* dGMP <=> dGDP. ATP + dGMP <=> ADP + dGDP (R02090, EC 2.7.4.8). Catalysed by guanylate kinase: gmk.
* CMP => Cytosine. CMP + H2O <=> Cytosine + D-Ribose 5-phosphate (R00510, EC 3.2.2.10). Catalysed by pyrimidine/purine-5'-nucleotide nucleosidase: SMWW4_v1c39220.
* Cytosine => Uracil. Cytosine + H2O <=> Uracil + Ammonia (R00974, EC 3.5.4.1). Catalysed by cytosine/creatinine deaminase: codA (SMWW4_v1c45490).
* Uracil => UMP. UMP + Diphosphate <=> Uracil + 5-Phospho-alpha-D-ribose 1-diphosphate (R00966, EC 2.4.2.9). Catalysed by uracil phosphoribosyltransferase: upp (SMWW4_v1c36380).
* UMP => Uridine. UMP + H2O <=> Uridine + Orthophosphate (R00963, EC 3.1.3.5). Catalysed by 5'-nucleotidase: SMWW4_v1c04990; 5'-nucleotidase: nagD; 5'/3'-nucleotidase: surE; 5'-nucleotidase / UDP-sugar diphosphatase: ushA.
* Uridine => UMP. ATP + Uridine <=> ADP + UMP (R00964, EC 2.7.1.48). Catalysed by uridine kinase: udk (SMWW4_v1c15600).
* UMP => Uracil. UMP + H2O <=> Uracil + D-Ribose 5-phosphate (R12955, EC 3.2.2.10). Catalysed by pyrimidine/purine-5'-nucleotide nucleosidase: SMWW4_v1c39220.
* Uridine => UMP. GTP + Uridine <=> GDP + UMP (R00968, EC 2.7.1.48). Catalysed by uridine kinase: udk.
* Uridine => Uracil. Uridine + H2O <=> Uracil + D-Ribose (R01080, EC 3.2.2.3). Catalysed by pyrimidine-specific ribonucleoside hydrolase: rihA (SMWW4_v1c11780); inosine/uridine nucleosidase: rihB (SMWW4_v1c43630).
* Uridine <=> Uracil. Uridine + Orthophosphate <=> Uracil + alpha-D-Ribose 1-phosphate (R01876, EC 2.4.2.2, 2.4.2.3). Catalysed by uridine phosphorylase: udp (SMWW4_v1c02460); purine/pyrimidine-nucleoside phosphorylase: SMWW4_v1c09890.
* CMP => Cytidine. CMP + H2O <=> Cytidine + Orthophosphate (R00511, EC 3.1.3.5). Catalysed by 5'-nucleotidase: SMWW4_v1c04990; 5'-nucleotidase: nagD; 5'/3'-nucleotidase: surE; 5'-nucleotidase / UDP-sugar diphosphatase: ushA.
* Cytidine => CMP. ATP + Cytidine <=> ADP + CMP (R00513, EC 2.7.1.48). Catalysed by uridine kinase: udk.
* CMP <=> CDP. ATP + CMP <=> ADP + CDP (R00512, EC 2.7.4.25). Catalysed by CMP/dCMP kinase: cmk (SMWW4_v1c16910).
* Cytidine => CMP. GTP + Cytidine <=> GDP + CMP (R00517, EC 2.7.1.48). Catalysed by uridine kinase: udk.
* Cytidine => Uridine. Cytidine + H2O <=> Uridine + Ammonia (R01878, EC 3.5.4.5). Catalysed by cytidine deaminase: cdd (SMWW4_v1c15520).
* Cytidine => Cytosine. Cytidine + H2O <=> Cytosine + D-Ribose (R02137, EC 3.2.2.8). Catalysed by pyrimidine-specific ribonucleoside hydrolase: rihA.
* Cytidine <=> Cytosine. Cytidine + Orthophosphate <=> Cytosine + alpha-D-Ribose 1-phosphate (R02296, EC 2.4.2.2). Catalysed by purine/pyrimidine-nucleoside phosphorylase: SMWW4_v1c09890.
* dCTP => dCMP. dCTP + H2O <=> dCMP + Diphosphate (R01668, EC 3.6.1.65). Catalysed by (d)CTP diphosphatase: nudG (SMWW4_v1c27290).
* dUMP => dUDP. ATP + dUMP <=> ADP + dUDP (R02098, EC 2.7.4.9). Catalysed by dTMP kinase: tmk.
* dUMP => Deoxyuridine. dUMP + H2O <=> Deoxyuridine + Orthophosphate (R02102, EC 3.1.3.5, 3.1.3.89). Catalysed by 5'-nucleotidase: SMWW4_v1c04990; 5'-nucleotidase: nagD; 5'/3'-nucleotidase: surE; 5'-deoxynucleotidase: yfbR; 5'-nucleotidase / UDP-sugar diphosphatase: ushA.
* Deoxyuridine => dUMP. ATP + Deoxyuridine <=> ADP + dUMP (R02099, EC 2.7.1.21). Catalysed by thymidine kinase: tdk (SMWW4_v1c27180).
* dCMP => Deoxycytidine. dCMP + H2O <=> Deoxycytidine + Orthophosphate (R01664, EC 3.1.3.5, 3.1.3.89). Catalysed by 5'-nucleotidase: SMWW4_v1c04990; 5'-nucleotidase: nagD; 5'/3'-nucleotidase: surE; 5'-deoxynucleotidase: yfbR; 5'-nucleotidase / UDP-sugar diphosphatase: ushA.
* dCMP <=> dCDP. ATP + dCMP <=> ADP + dCDP (R01665, EC 2.7.4.25). Catalysed by CMP/dCMP kinase: cmk.
* Deoxycytidine => Deoxyuridine. Deoxycytidine + H2O <=> Deoxyuridine + Ammonia (R02485, EC 3.5.4.5). Catalysed by cytidine deaminase: cdd.
* dCTP => dUTP. dCTP + H2O <=> dUTP + Ammonia (R02325, EC 3.5.4.13). Catalysed by dCTP deaminase: dcd (SMWW4_v1c15610).
* dTMP => Thymidine. dTMP + H2O <=> Thymidine + Orthophosphate (R01569, EC 3.1.3.5, 3.1.3.89). Catalysed by 5'-nucleotidase: SMWW4_v1c04990; 5'-nucleotidase: nagD; 5'/3'-nucleotidase: surE; 5'-deoxynucleotidase: yfbR; 5'-nucleotidase / UDP-sugar diphosphatase: ushA.
* Thymidine => dTMP. ATP + Thymidine <=> ADP + dTMP (R01567, EC 2.7.1.21). Catalysed by thymidine kinase: tdk.
* dTMP => Thymine. dTMP + H2O <=> Thymine + 2-Deoxy-D-ribose 1-phosphate (R12956, EC 3.2.2.10). Catalysed by pyrimidine/purine-5'-nucleotide nucleosidase: SMWW4_v1c39220.
* Thymidine <=> Thymine. Thymidine + Orthophosphate <=> Thymine + 2-Deoxy-D-ribose 1-phosphate (R01570, EC 2.4.2.2, 2.4.2.4). Catalysed by thymidine phosphorylase: deoA (SMWW4_v1c06530); purine/pyrimidine-nucleoside phosphorylase: SMWW4_v1c09890.
* dTTP => dTMP. dTTP + H2O <=> dTMP + Diphosphate (R11323, EC 3.6.1.9, 3.6.1.-). Catalysed by nucleoside triphosphate diphosphatase: mazG (SMWW4_v1c07790); nucleoside triphosphate pyrophosphatase: yhdE (SMWW4_v1c43700).
* Inosine <=> IMP. ATP + Inosine <=> ADP + IMP (R01131, EC 2.7.1.73). Catalysed by inosine kinase: gsk (SMWW4_v1c10830).
* Inosine => Hypoxanthine. Inosine + H2O <=> Hypoxanthine + D-Ribose (R01770, EC 3.2.2.2). Catalysed by inosine/uridine nucleosidase: rihB.
* Adenosine <=> Adenine. Adenosine + Orthophosphate <=> Adenine + alpha-D-Ribose 1-phosphate (R01561, EC 2.4.2.1). Catalysed by purine-nucleoside phosphorylase: xapA; purine-nucleoside phosphorylase: deoD; purine-nucleoside/S-methyl-5'-thioadenosine phosphorylase / adenosine deaminase: SMWW4_v1c08500; purine/pyrimidine-nucleoside phosphorylase: SMWW4_v1c09890.
* Xanthine => Xanthosine 5'-phosphate. Xanthosine 5'-phosphate + Diphosphate <=> Xanthine + 5-Phospho-alpha-D-ribose 1-diphosphate (R02142, EC 2.4.2.22, 2.4.2.8). Catalysed by hypoxanthine phosphoribosyltransferase: SMWW4_v1c41070; xanthine phosphoribosyltransferase: gpt.
* Xanthosine 5'-phosphate => Xanthosine. Xanthosine 5'-phosphate + H2O <=> Xanthosine + Orthophosphate (R02719, EC 3.1.3.5). Catalysed by 5'-nucleotidase: SMWW4_v1c04990; 5'-nucleotidase: nagD; 5'/3'-nucleotidase: surE; 5'-nucleotidase / UDP-sugar diphosphatase: ushA.
* Xanthosine <=> Xanthine. Xanthosine + Orthophosphate <=> Xanthine + alpha-D-Ribose 1-phosphate (R02297, EC 2.4.2.1). Catalysed by purine-nucleoside phosphorylase: xapA; purine-nucleoside phosphorylase: deoD; purine/pyrimidine-nucleoside phosphorylase: SMWW4_v1c09890.
* ATP => AMP. ATP + H2O <=> AMP + Diphosphate (R00087, EC 3.6.1.9). Catalysed by nucleoside triphosphate diphosphatase: mazG.
* ATP => dATP. ATP + Formate <=> dATP + CO2 + H2O (R11634, EC 1.1.98.6). Catalysed by ribonucleoside-triphosphate reductase (formate): nrdD (SMWW4_v1c04710).
* GTP => GMP. GTP + H2O <=> GMP + Diphosphate (R00426, EC 3.6.1.9). Catalysed by nucleoside triphosphate diphosphatase: mazG.
* GTP => dGTP. GTP + Formate <=> dGTP + CO2 + H2O (R11633, EC 1.1.98.6). Catalysed by ribonucleoside-triphosphate reductase (formate): nrdD.
* UTP => UMP. UTP + H2O <=> UMP + Diphosphate (R00662, EC 3.6.1.9, 3.6.1.-). Catalysed by nucleoside triphosphate diphosphatase: mazG; nucleoside triphosphate pyrophosphatase: yhdE; UTP pyrophosphatase: ygjP (SMWW4_v1c42770).
* UTP => dUTP. UTP + Formate <=> dUTP + CO2 + H2O (R11635, EC 1.1.98.6). Catalysed by ribonucleoside-triphosphate reductase (formate): nrdD.
* CTP => CMP. CTP + H2O <=> CMP + Diphosphate (R00515, EC 3.6.1.65, 3.6.1.9, 3.6.1.-). Catalysed by nucleoside triphosphate diphosphatase: mazG; nucleoside triphosphate pyrophosphatase: yhdE; (d)CTP diphosphatase: nudG.
* CTP => dCTP. CTP + Formate <=> dCTP + CO2 + H2O (R11636, EC 1.1.98.6). Catalysed by ribonucleoside-triphosphate reductase (formate): nrdD.
* Guanosine <=> GMP. ATP + Guanosine <=> ADP + GMP (R01228, EC 2.7.1.73). Catalysed by inosine kinase: gsk.
* XTP => Xanthosine 5'-phosphate. XTP + H2O <=> Xanthosine 5'-phosphate + Diphosphate (R02720, EC 3.6.1.66). Catalysed by XTP/dITP diphosphohydrolase: rdgB (SMWW4_v1c41370).
* dIDP <=> dITP. ATP + dIDP <=> ADP + dITP (R03530, EC 2.7.4.6). Catalysed by nucleoside-diphosphate kinase: ndk.
* dITP => 2'-Deoxyinosine 5'-phosphate. dITP + H2O <=> 2'-Deoxyinosine 5'-phosphate + Diphosphate (R03531, EC 3.6.1.66). Catalysed by XTP/dITP diphosphohydrolase: rdgB.
* 2'-Deoxyinosine 5'-phosphate => Deoxyinosine. 2'-Deoxyinosine 5'-phosphate + H2O <=> Deoxyinosine + Orthophosphate (R12958, EC 3.1.3.5, 3.1.3.89). Catalysed by 5'-nucleotidase: SMWW4_v1c04990; 5'-nucleotidase: nagD; 5'/3'-nucleotidase: surE; 5'-deoxynucleotidase: yfbR; 5'-nucleotidase / UDP-sugar diphosphatase: ushA.
* Deoxyinosine <=> Hypoxanthine. Deoxyinosine + Orthophosphate <=> Hypoxanthine + 2-Deoxy-D-ribose 1-phosphate (R02748, EC 2.4.2.1). Catalysed by purine-nucleoside phosphorylase: xapA; purine-nucleoside phosphorylase: deoD.
* XTP => XDP. XTP + H2O <=> XDP + Orthophosphate (R12589, EC 3.6.1.73). Catalysed by inosine/xanthosine triphosphatase: yjjX (SMWW4_v1c06690).
* ITP => IDP. ITP + H2O <=> IDP + Orthophosphate (R00719, EC 3.6.1.73). Catalysed by inosine/xanthosine triphosphatase: yjjX.
* IDP <=> ITP. ATP + IDP <=> ADP + ITP (R00722, EC 2.7.4.6). Catalysed by nucleoside-diphosphate kinase: ndk.
* dAMP <=> dADP. ATP + dAMP <=> ADP + dADP (R01547, EC 2.7.4.3). Catalysed by adenylate kinase: adk.
* dAMP => Deoxyadenosine. dAMP + H2O <=> Deoxyadenosine + Orthophosphate (R02088, EC 3.1.3.5, 3.1.3.89). Catalysed by 5'-nucleotidase: SMWW4_v1c04990; 5'-nucleotidase: nagD; 5'/3'-nucleotidase: surE; 5'-deoxynucleotidase: yfbR; 5'-nucleotidase / UDP-sugar diphosphatase: ushA.
* Deoxyadenosine => Deoxyinosine. Deoxyadenosine + H2O <=> Deoxyinosine + Ammonia (R02556, EC 3.5.4.4). Catalysed by adenosine deaminase: add, SMWW4_v1c46440.
* Deoxyadenosine <=> Adenine. Deoxyadenosine + Orthophosphate <=> Adenine + 2-Deoxy-D-ribose 1-phosphate (R02557, EC 2.4.2.1). Catalysed by purine-nucleoside phosphorylase: xapA; purine-nucleoside phosphorylase: deoD.

[Modules complete in this genome]
* Adenine ribonucleotide biosynthesis, IMP => ADP,ATP (M00049)
* Guanine ribonucleotide biosynthesis, IMP => GDP,GTP (M00050)
* Pyrimidine ribonucleotide biosynthesis, UMP => UDP/UTP,CDP/CTP (M00052)
* Deoxyribonucleotide biosynthesis, ADP/GDP/CDP/UDP => dATP/dGTP/dCTP/dUTP (M00053)
* Pyrimidine deoxyribonucleotide biosynthesis, UDP => dTTP (M00938)
